Path2Models BMID000000140249: Ubiquinone and other terpenoid-quinone biosynthesis
Organism: Granulicella mallensis (strain ATCC BAA-1857 / DSM 23137 / MP5ACTX8)
11 reactions and 8 genes.
The model assigns no subsystems; reactions are grouped by the KEGG pathway of their KEGG reaction, so a group may be only a fragment of its pathway. Arrows are two-way because the pipeline did not curate directions.

1. (1R,6R)-6-hydroxy-2-succinylcyclohexa-2,4-diene-1-carboxylate hydrolyase (2-succinylbenzoate-forming) (MNXR4945_i), EC 4.2.1.113
   2-succinatobenzoate + H2O <-> (1R,6R)-2-(3-carboxylatopropanoyl)-6-hydroxycyclohexa-2,4-diene-1-carboxylate  (intracellular)
   Genes: AciX8_2722

2. 4-hydroxy-3-polyprenylbenzoate carboxy-lyase (MNXR59754_i), EC 4.1.1.-
   H(+) + 4-Hydroxy-3-polyprenylbenzoate <-> CO(2) + 2-Polyprenylphenol  (intracellular)
   Genes: AciX8_2135 or AciX8_3353

3. 3-octaprenyl-4-hydroxybenzoate carboxy-lyase (MNXR3978_i), EC 4.1.1.-
   H(+) + 4-hydroxy-3-octaprenylbenzoate <-> CO(2) + 2-octaprenylphenol  (intracellular)
   Genes: AciX8_2135 or AciX8_3353

4. 4-Hydroxyphenylpyruvate:oxygen oxidoreductase (hydroxylating,decarboxylating) (MNXR120_i), EC 1.13.11.27
   CO(2) + homogentisate <-> 3-(4-hydroxyphenyl)pyruvate + dioxygen  (intracellular)
   Genes: AciX8_0629

5. L-tyrosine:2-oxoglutarate aminotransferase (MNXR32524_i), EC 2.6.1.1, 2.6.1.5, 2.6.1.57, 2.6.1.9
   2-oxoglutarate + L-tyrosine zwitterion <-> 3-(4-hydroxyphenyl)pyruvate + L-glutamate  (intracellular)
   Genes: AciX8_2103 or AciX8_1009

6. R06859 (MNXR60302_i), EC 2.1.1.163
   H(+) + Phylloquinone + S-adenosyl-L-homocysteine <-> S-adenosyl-L-methionine + demethylphylloquinone  (intracellular)
   Genes: AciX8_2024

7. S-adenosyl-L-methione:demethylmenaquinone methyltransferase (MNXR59755_i), EC 2.1.1.163
   H(+) + S-adenosyl-L-homocysteine + Menaquinone <-> S-adenosyl-L-methionine + 2-Demethylmenaquinone  (intracellular)
   Genes: AciX8_2024

8. R08774 (MNXR60917_i), EC 2.1.1.201
   S-adenosyl-L-homocysteine + 2-Polyprenyl-3-methyl-6-methoxy-1,4-benzoquinone <-> S-adenosyl-L-methionine + 2-Polyprenyl-6-methoxy-1,4-benzoquinone  (intracellular)
   Genes: AciX8_2024

9. methyltransferase (MNXR56039_i), EC 2.1.1.163, 2.1.1.201
   H(+) + S-adenosyl-L-homocysteine + 2-Octaprenyl-3-methyl-6-methoxy-1,4-benzoquinone <-> S-adenosyl-L-methionine + 6-methoxy-2-octaprenyl-1,4-benzoquinone  (intracellular)
   Genes: AciX8_2024

10. Polyisopentenylpyrolinate:4-hydroxybenzoate nonaprenyltransferase (MNXR59756_i), EC 2.5.1.-, 2.5.1.39
   H(+) + diphosphate(3-) + 4-Hydroxy-3-polyprenylbenzoate <-> 4-hydroxybenzoate + all-trans-Polyprenyl diphosphate  (intracellular)
   Genes: AciX8_0649

11. all-trans-octaprenyl-diphosphate:4-hydroxybenzoate 3-octaprenyltransferase (MNXR55621_i), EC 2.5.1.-, 2.5.1.39
   4-hydroxybenzoate + all-trans-Octaprenyl diphosphate <-> diphosphate(3-) + 4-hydroxy-3-octaprenylbenzoate  (intracellular)
   Genes: AciX8_0649

Genes: AciX8_2722, AciX8_2135, AciX8_3353, AciX8_0629, AciX8_0649, AciX8_2024, AciX8_2103, AciX8_1009